# Cardiolipin Biosynthesis CL(i-12:0/i-22:0/i-15:0/i-17:0) (SMP0054466, PW055374)

Organism: Homo sapiens
Category: Disease

## Reactions
1. NADH + Dihydroxyacetone phosphate + Hydrogen Ion => NAD + Glycerol 3-phosphate; catalyst: Glycerol-3-phosphate dehydrogenase [NAD(+)], cytoplasmic (GPD1)
2. Isododecanoyl-CoA + Glycerol 3-phosphate => Coenzyme A + LPA(i-12:0/0:0); catalyst: Glycerol-3-phosphate acyltransferase 1, mitochondrial (GPAM)
3. LPA(i-12:0/0:0) + Isodocosanoyl-CoA => Coenzyme A + PA(i-12:0/i-22:0); catalyst: 1-acyl-sn-glycerol-3-phosphate acyltransferase epsilon (AGPAT5)
4. PA(i-12:0/i-22:0) + Cytidine triphosphate => CDP-DG(i-12:0/i-22:0) + Pyrophosphate; catalyst: Phosphatidate cytidylyltransferase 2 (CDS2); EC 2.7.7.41
5. CDP-DG(i-12:0/i-22:0) + Glycerol 3-phosphate => Cytidine monophosphate + PGP(i-12:0/i-22:0); catalyst: CDP-diacylglycerol--glycerol-3-phosphate 3-phosphatidyltransferase, mitochondrial (PGS1); EC 2.7.8.5
6. Water + PGP(i-12:0/i-22:0) => PG(i-12:0/i-22:0) + Phosphate; catalyst: Phosphatidylglycerophosphatase and protein-tyrosine phosphatase 1 (PTPMT1)
7. PG(i-12:0/i-22:0) + CDP-DG(i-15:0/i-17:0) => Cytidine monophosphate + CL(i-12:0/i-22:0/i-15:0/i-17:0); catalyst: Cardiolipin synthase (CRLS1)

## Linked pathways
Glycolysis via Dihydroxyacetone phosphate

## Proteins
Phosphatidate cytidylyltransferase 2 (CDS2, O95674); Cardiolipin synthase (CRLS1, Q9UJA2); CDP-diacylglycerol--glycerol-3-phosphate 3-phosphatidyltransferase, mitochondrial (PGS1, Q32NB8); Glycerol-3-phosphate acyltransferase 1, mitochondrial (GPAM, Q9HCL2); Glycerol-3-phosphate dehydrogenase [NAD(+)], cytoplasmic (GPD1, P21695); Phosphatidylglycerophosphatase and protein-tyrosine phosphatase 1 (PTPMT1, Q8WUK0); 1-acyl-sn-glycerol-3-phosphate acyltransferase epsilon (AGPAT5, Q9NUQ2)

## Metabolites
CDP-DG(i-12:0/i-22:0); CDP-DG(i-15:0/i-17:0); CL(i-12:0/i-22:0/i-15:0/i-17:0); Coenzyme A; Cytidine monophosphate; Cytidine triphosphate; Dihydroxyacetone phosphate; Glycerol 3-phosphate; Hydrogen Ion; Isodocosanoyl-CoA; Isododecanoyl-CoA; LPA(i-12:0/0:0); NAD; NADH; PA(i-12:0/i-22:0); PG(i-12:0/i-22:0); PGP(i-12:0/i-22:0); Phosphate; Pyrophosphate; Water

## Description
Cardiolipin (CL) is an important component of the inner mitochondrial membrane where it constitutes about 20% of the total lipid composition. It is essential for the optimal function of numerous enzymes that are involved in mitochondrial energy metabolism. (Wikipedia) Cardiolipin biosynthesis occurs mainly in the mitochondria, but there also exists an alternative synthesis route for CDP-diacylglycerol that takes place in the endoplasmic reticulum. This second route may supplement this pathway. All membrane-localized enzymes are coloured dark green in the image. First, dihydroxyacetone phosphate (or glycerone phosphate) from glycolysis is used by the cytosolic enzyme glycerol-3-phosphate dehydrogenase [NAD(+)] to synthesize sn-glycerol 3-phosphate. Second, the mitochondrial outer membrane enzyme glycerol-3-phosphate acyltransferase esterifies an acyl-group to the sn-1 position of sn-glycerol 3-phosphate to form 1-acyl-sn-glycerol 3-phosphate (lysophosphatidic acid or LPA). Third, the enzyme 1-acyl-sn-glycerol-3-phosphate acyltransferase converts LPA into phosphatidic acid (PA or 1,2-diacyl-sn-glycerol 3-phosphate) by esterifying an acyl-group to the sn-2 position of the glycerol backbone. PA is then transferred to the inner mitochondrial membrane to continue cardiolipin synthesis. Fourth, magnesium-dependent phosphatidate cytidylyltransferase catalyzes the conversion of PA into CDP-diacylglycerol. Fifth, CDP-diacylglycerol--glycerol-3-phosphate 3-phosphatidyltransferase synthesizes phosphatidylglycerophosphate (PGP). Sixth, phosphatidylglycerophosphatase and protein-tyrosine phosphatase dephosphorylates PGP to form phosphatidylglycerol (PG). Last, cardiolipin synthase catalyzes the synthesis of cardiolipin by transferring a phosphatidyl group from a second CDP-diacylglycerol to PG. It requires a divalent metal cation cofactor. Newly synthesized cardiolipins undergo remodeling, a process carried out by the enzyme tafazzin. A mutated tafazzin gene disrupts this post-synthetic remodeling and causes Barth syndrome (BTHS), an X-linked human disease (PMID: 16973164). BTHS patients seem to lack acyl specificity and consequently, many potential cardiolipin species can exist (PMID: 16226238).

## References
PMID 16678169, PMID 21173190, PMID 22409430, PMID 18238778, PMID 16460752, PMID 24549054, PMID 7772607, PMID 14702039, PMID 17974005